Organism: Homo sapiens
Category: Metabolic

Description
A triglyceride (TG, triacylglycerol, TAG, or triacylglyceride) is an ester derived from glycerol and three fatty acids. Triglycerides are the main constituents of body fat in humans and other animals, as well as vegetable fat. They are also present in the blood to enable the bidirectional transference of adipose fat and blood glucose from the liver, and are a major component of human skin oils. (Wikipedia) De novo biosynthesis of triglycerides is also known as the phosphatidic acid pathway, and it is mainly associated with the liver and adipose tissue. All membrane-localized enzymes are coloured dark green in the image. First, dihydroxyacetone phosphate (or glycerone phosphate) from glycolysis is used by the cytosolic enzyme glycerol-3-phosphate dehydrogenase [NAD(+)] to synthesize sn-glycerol 3-phosphate. Second, the mitochondrial outer membrane enzyme glycerol-3-phosphate acyltransferase esterifies an acyl-group to the sn-1 position of sn-glycerol 3-phosphate to form 1-acyl-sn-glycerol 3-phosphate (lysophosphatidic acid or LPA). The next three steps are localized to the endoplasmic reticulum membrane. The enzyme 1-acyl-sn-glycerol-3-phosphate acyltransferase converts LPA into phosphatidic acid (1,2-diacyl-sn-glycerol 3-phosphate) by esterifying an acyl-group to the sn-2 position of the glycerol backbone. Next, magnesium-dependent phosphatidate phosphatase catalyzes the conversion of phosphatidic acid into diacylglycerol. Last, the enzyme diacylglycerol O-acyltransferase synthesizes triacylglycerol from diacylglycerol and a fatty acyl-CoA.

Proteins
Glycerol-3-phosphate acyltransferase 1, mitochondrial (GPAM, Q9HCL2); Glycerol-3-phosphate dehydrogenase [NAD(+)], cytoplasmic (GPD1, P21695); 1-acyl-sn-glycerol-3-phosphate acyltransferase alpha (AGPAT1, Q99943); Diacylglycerol O-acyltransferase 1 (DGAT1, O75907); Phosphatidate phosphatase LPIN1 (LPIN1, Q14693)

Metabolites
Coenzyme A; DG(14:1(9Z)/20:3(5Z,8Z,11Z)/0:0); Dihydroxyacetone phosphate; Glycerol 3-phosphate; Hydrogen Ion; LPA(14:1(9Z)/0:0); Meadoyl-CoA; Myristoleoyl-CoA; NAD; NADH; PA(14:1(9Z)/20:3(5Z,8Z,11Z)); Phosphate; TG(14:1(9Z)/20:3(5Z,8Z,11Z)/20:3(5Z,8Z,11Z)); Water

Reactions and transport
1. NADH + Dihydroxyacetone phosphate + Hydrogen Ion => NAD + Glycerol 3-phosphate; enzyme: Glycerol-3-phosphate dehydrogenase [NAD(+)], cytoplasmic (GPD1)
2. Myristoleoyl-CoA + Glycerol 3-phosphate => Coenzyme A + LPA(14:1(9Z)/0:0); enzyme: Glycerol-3-phosphate acyltransferase 1, mitochondrial (GPAM)
3. Meadoyl-CoA + LPA(14:1(9Z)/0:0) => Coenzyme A + PA(14:1(9Z)/20:3(5Z,8Z,11Z)); enzyme: 1-acyl-sn-glycerol-3-phosphate acyltransferase alpha (AGPAT1)
4. Water + PA(14:1(9Z)/20:3(5Z,8Z,11Z)) => DG(14:1(9Z)/20:3(5Z,8Z,11Z)/0:0) + Phosphate; enzyme: Phosphatidate phosphatase LPIN1 (LPIN1)
5. DG(14:1(9Z)/20:3(5Z,8Z,11Z)/0:0) + Meadoyl-CoA => Coenzyme A + TG(14:1(9Z)/20:3(5Z,8Z,11Z)/20:3(5Z,8Z,11Z)); enzyme: Diacylglycerol O-acyltransferase 1 (DGAT1)

Linked pathways
Glycolysis via Dihydroxyacetone phosphate

References
PMID 18238778, PMID 21873652, PMID 16214399, PMID 8944226, PMID 24549054, PMID 7772607, PMID 14702039, PMID 17974005

Pathway: De Novo Triacylglycerol Biosynthesis TG(14:1(9Z)/20:3(5Z,8Z,11Z)/20:3(5Z,8Z,11Z)) (SMP0020884, PW021759)